bin59.mdl (vicru93/Community-scale-metabolic-modelling-in-AD): Starch and sucrose metabolism
Organism: an organism or community that the file does not name
13 reactions and 29 genes.
The model file names no subsystems; reactions are grouped by the subsystem or pathway that their identifiers have in BiGG, VMH, KEGG or MetaCyc, so a group may be only a fragment of its pathway.

reaction | equation | compartment | EC | gene rule | PMID
rxn01966_c0: alpha,alpha-Trehalose:orthophosphate beta-D-glucosyltransferase | Phosphate + TRHL <-> D-Glucose + beta-D-Glucose 1-phosphate | cytosol | 2.4.1.64 | bin59.fa_assembly.RAST.CDS.647 and bin59.fa_assembly.RAST.CDS.647_mRNA and bin59.fa_assembly.RAST.CDS.646 | -
rxn08127_c0: Amylomaltase (maltotetraose) | Maltose + Maltotetraose <-> D-Glucose + Maltopentaose | cytosol | 4.2.1.131, 3.2.1.20, 2.4.1.25, 2.4.1.8 | bin59.fa_assembly.RAST.CDS.19_mRNA and bin59.fa_assembly.RAST.CDS.19 | -
rxn01132_c0: Maltose:phosphate 1-beta-D-glucosyltransferase | Phosphate + Maltose <-> D-Glucose + beta-D-Glucose 1-phosphate | cytosol | 2.4.1.8 | bin59.fa_assembly.RAST.CDS.647 and bin59.fa_assembly.RAST.CDS.647_mRNA and bin59.fa_assembly.RAST.CDS.646 | -
rxn08128_c0: Amylomaltase (maltopentaose) | Maltose + Maltopentaose <-> D-Glucose + Maltohexaose | cytosol | 4.2.1.131, 3.2.1.20, 2.4.1.25, 2.4.1.8 | bin59.fa_assembly.RAST.CDS.19_mRNA and bin59.fa_assembly.RAST.CDS.19 | -
rxn08126_c0: Amylomaltase (maltotriose) | Maltose + Amylotriose <-> D-Glucose + Maltotetraose | cytosol | 4.2.1.131, 3.2.1.20, 2.4.1.25, 2.4.1.8 | bin59.fa_assembly.RAST.CDS.19_mRNA and bin59.fa_assembly.RAST.CDS.19 | -
rxn05746_c0: Maltodextrin glucosidase (maltotriose) | H2O + Amylotriose <-> D-Glucose + Maltose | cytosol | 3.2.1.20, 2.4.1.8 | bin59.fa_assembly.RAST.CDS.582_mRNA and bin59.fa_assembly.RAST.CDS.582 | -
rxn00007_c0: alpha,alpha-Trehalose glucohydrolase | H2O + TRHL <-> 2 D-Glucose | cytosol | 3.2.1.28 | bin59.fa_assembly.RAST.CDS.1308 and bin59.fa_assembly.RAST.CDS.1308_mRNA | -
rxn00698_c0: cellobiose:phosphate alpha-D-glucosyltransferase | Phosphate + CELB <-> D-Glucose + Glucose-1-phosphate | cytosol | 2.4.1.20 | bin59.fa_assembly.RAST.CDS.64 and bin59.fa_assembly.RAST.CDS.118 and bin59.fa_assembly.RAST.CDS.64_mRNA and bin59.fa_assembly.RAST.CDS.118_mRNA | -
rxn00695_c0: ATP:alpha-D-glucose-1-phosphate adenylyltransferase | ATP + Glucose-1-phosphate -> PPi + ADPglucose | cytosol | 2.7.7.27 | bin59.fa_assembly.RAST.CDS.22 and bin59.fa_assembly.RAST.CDS.21_mRNA and bin59.fa_assembly.RAST.CDS.21 and bin59.fa_assembly.RAST.CDS.22_mRNA | -
rxn00022_c0: maltose glucohydrolase | H2O + Maltose -> 2 D-Glucose | cytosol | 3.2.1.20 | bin59.fa_assembly.RAST.CDS.582_mRNA and bin59.fa_assembly.RAST.CDS.582 | -
rxn01967_c0: beta-D-Glucose 1-phosphate 1,6-phosphomutase | beta-D-Glucose 1-phosphate <-> beta-D-Glucose 6-phosphate | cytosol | 5.4.2.6 | bin59.fa_assembly.RAST.CDS.645 and bin59.fa_assembly.RAST.CDS.645_mRNA | -
rxn00607_c0: Maltose-6'-phosphate 6-phosphoglucohydrolase | H2O + maltose-6-phosphate -> D-Glucose + D-glucose-6-phosphate | cytosol | 3.2.1.122 | bin59.fa_assembly.RAST.CDS.1313 and bin59.fa_assembly.RAST.CDS.1681 and bin59.fa_assembly.RAST.CDS.1681_mRNA and bin59.fa_assembly.RAST.CDS.1313_mRNA | -
rxn00222_c0: cellobiose glucohydrolase | H2O + CELB -> 2 D-Glucose | cytosol | 3.2.1.21, 3.2.1.74 | bin59.fa_assembly.RAST.CDS.572_mRNA and bin59.fa_assembly.RAST.CDS.685 and bin59.fa_assembly.RAST.CDS.572 and bin59.fa_assembly.RAST.CDS.761 and bin59.fa_assembly.RAST.CDS.685_mRNA and bin59.fa_assembly.RAST.CDS.761_mRNA | -